Model Exported from COBRA Toolbox (emilpaulitz/PCM): Phenylalanine, tyrosine and tryptophan biosynthesis
Organism: an organism or community that the file does not name
42 reactions and 20 genes.

- H+, proton + Arogenate + 1.70005 prot_G00088 → H2O, water + CO2, carbon dioxide + Phenylalanine in the chloroplast. AGN dehydratase (EC 4.2.1.91), encoded by ATSah_0_1G17060.
- H2O, water + Pyruvate + H+, proton + Anthranilate + 12.1695 prot_G01359 → Chorismate + Ammonia in the chloroplast. chorismate pyruvate-lyase (amino-accepting; anthranilate-forming) (reversible) (EC 4.1.3.27), encoded by ATSah_0_5G56110.
- Chorismate + Ammonia + 12.1695 prot_G01359 → H2O, water + Pyruvate + H+, proton + Anthranilate in the chloroplast. chorismate pyruvate-lyase (amino-accepting; anthranilate-forming) (EC 4.1.3.27), encoded by ATSah_0_5G56110.
- H2O, water + Phenylpyruvate + CO2, carbon dioxide + 1.70005 prot_G00088 → H+, proton + Prephenate in the chloroplast. prephenate hydro-lyase (decarboxylating; phenylpyruvate-forming) (reversible) (EC 4.2.1.91, 4.2.1.51), encoded by ATSah_0_1G17060.
- H+, proton + Arogenate + 1.75027 prot_G00518 → H2O, water + CO2, carbon dioxide + Phenylalanine in the chloroplast. AGN dehydratase (EC 4.2.1.91), encoded by ATSah_0_2G28380.
- H2O, water + Phenylpyruvate + CO2, carbon dioxide + 1.75027 prot_G00518 → H+, proton + Prephenate in the chloroplast. prephenate hydro-lyase (decarboxylating; phenylpyruvate-forming) (reversible) (EC 4.2.1.91, 4.2.1.51), encoded by ATSah_0_2G28380.
- H+, proton + Arogenate + 1.60364 prot_G00836 → H2O, water + CO2, carbon dioxide + Phenylalanine in the chloroplast. AGN dehydratase (EC 4.2.1.91), encoded by ATSah_0_3G16940.
- H2O, water + Phenylpyruvate + CO2, carbon dioxide + 1.60364 prot_G00836 → H+, proton + Prephenate in the chloroplast. prephenate hydro-lyase (decarboxylating; phenylpyruvate-forming) (reversible) (EC 4.2.1.91, 4.2.1.51), encoded by ATSah_0_3G16940.
- H+, proton + Arogenate + 1.74148 prot_G01278 → H2O, water + CO2, carbon dioxide + Phenylalanine in the chloroplast. AGN dehydratase (EC 4.2.1.91), encoded by ATSah_0_5G29260.
- H2O, water + Phenylpyruvate + CO2, carbon dioxide + 1.74148 prot_G01278 → H+, proton + Prephenate in the chloroplast. prephenate hydro-lyase (decarboxylating; phenylpyruvate-forming) (reversible) (EC 4.2.1.91, 4.2.1.51), encoded by ATSah_0_5G29260.
- H+, proton + Prephenate + 64.8142 prot_G00088 → H2O, water + Phenylpyruvate + CO2, carbon dioxide in the chloroplast. prephenate hydro-lyase (decarboxylating; phenylpyruvate-forming) (EC 4.2.1.91, 4.2.1.51), encoded by ATSah_0_1G17060.
- Glutamate + Phenylpyruvate + 0.0205236 prot_G00440 → alpha-Ketoglutarate, 2-Oxoglutarate + Phenylalanine in the chloroplast. L-Phenylalanine:2-oxoglutarate aminotransferase (reversible) (EC 2.6.1.1, 2.6.1.9), encoded by ATSah_0_2G23330.
- alpha-Ketoglutarate, 2-Oxoglutarate + Phenylalanine + 0.0205236 prot_G00440 → Glutamate + Phenylpyruvate in the chloroplast. L-Phenylalanine:2-oxoglutarate aminotransferase (EC 2.6.1.1, 2.6.1.9), encoded by ATSah_0_2G23330.
- Glutamate + Phenylpyruvate + 0.020618 prot_G00974 → alpha-Ketoglutarate, 2-Oxoglutarate + Phenylalanine in the chloroplast. L-Phenylalanine:2-oxoglutarate aminotransferase (reversible) (EC 2.6.1.1, 2.6.1.9), encoded by ATSah_0_4G40260.
- alpha-Ketoglutarate, 2-Oxoglutarate + Phenylalanine + 0.020618 prot_G00974 → Glutamate + Phenylpyruvate in the chloroplast. L-Phenylalanine:2-oxoglutarate aminotransferase (EC 2.6.1.1, 2.6.1.9), encoded by ATSah_0_4G40260.
- Glutamate + Prephenate + 0.196343 prot_G00440 → alpha-Ketoglutarate, 2-Oxoglutarate + Arogenate in the chloroplast. L-arogenate:2-oxoglutarate aminotransferase (reversible) (EC 2.6.1.79), encoded by ATSah_0_2G23330.
- alpha-Ketoglutarate, 2-Oxoglutarate + Arogenate + 0.0589028 prot_G00440 → Glutamate + Prephenate in the chloroplast. L-arogenate:2-oxoglutarate aminotransferase (EC 2.6.1.79), encoded by ATSah_0_2G23330.
- H+, proton + Prephenate + 66.7292 prot_G00518 → H2O, water + Phenylpyruvate + CO2, carbon dioxide in the chloroplast. prephenate hydro-lyase (decarboxylating; phenylpyruvate-forming) (EC 4.2.1.91, 4.2.1.51), encoded by ATSah_0_2G28380.
- H+, proton + Prephenate + 61.1389 prot_G00836 → H2O, water + Phenylpyruvate + CO2, carbon dioxide in the chloroplast. prephenate hydro-lyase (decarboxylating; phenylpyruvate-forming) (EC 4.2.1.91, 4.2.1.51), encoded by ATSah_0_3G16940.
- H+, proton + Prephenate + 66.3941 prot_G01278 → H2O, water + Phenylpyruvate + CO2, carbon dioxide in the chloroplast. prephenate hydro-lyase (decarboxylating; phenylpyruvate-forming) (EC 4.2.1.91, 4.2.1.51), encoded by ATSah_0_5G29260.
- Prephenate + 9.46846e-05 prot_G00874 → Chorismate in the chloroplast. Chorismate pyruvatemutase (reversible) (EC 5.4.99.5), encoded by ATSah_0_3G37930.
- Glutamine + Chorismate + 28.0364 prot_G00608 + 12.1695 prot_G01359 + 26.6169 prot_G01441 → Pyruvate + Glutamate + H+, proton + Anthranilate in the chloroplast. Chorismate pyruvate-lyase (amino-accepting) (EC 4.1.3.27), encoded by ATSah_0_2G30050 and ATSah_0_5G14450 and ATSah_0_5G56110. GPR curated from Uniprot stating that this enzyme is aheterotetramer, and a phylogenetic tree from an MSA of allgenes from KEGG associated to this reaction to find out whichof the genes not manually curated in Uniprot is an isoform ofwhich manually curated subunit.
- NADP+ + H+, proton + Prephenate + 0.447002 prot_standard → NADPH + 3-(4-Hydroxyphenyl)pyruvate + CO2, carbon dioxide in the chloroplast. prephenate:NADP+ oxidoreductase(decarboxylating) (EC 1.3.1.13), no gene assigned. Imported from aragem model, gpr from Uniprot
- 2 H+, proton + Glyceraldehyde 3-phosphate + Indole + 1095.28 prot_G00949 + 1711.23 prot_G01138 → Indoleglycerol phosphate in the chloroplast. (1S,2R)-1-C-(indol-3-yl)glycerol 3-phosphate D-glyceraldehyde-3-phosphate-lyase (reversible) (EC 4.2.1.20, 4.1.2.8), encoded by ATSah_0_3G49870 and ATSah_0_4G35390.
- Indoleglycerol phosphate + 494.642 prot_G00949 + 772.814 prot_G01138 → 2 H+, proton + Glyceraldehyde 3-phosphate + Indole in the chloroplast. (1S,2R)-1-C-(indol-3-yl)glycerol 3-phosphate D-glyceraldehyde-3-phosphate-lyase (EC 4.2.1.20, 4.1.2.8), encoded by ATSah_0_3G49870 and ATSah_0_4G35390.
- 2 H+, proton + Glyceraldehyde 3-phosphate + Indole + 1095.28 prot_G00949 + 1684.13 prot_G01449 → Indoleglycerol phosphate in the chloroplast. (1S,2R)-1-C-(indol-3-yl)glycerol 3-phosphate D-glyceraldehyde-3-phosphate-lyase (reversible) (EC 4.2.1.20, 4.1.2.8), encoded by ATSah_0_3G49870 and ATSah_0_5G53130.
- Indoleglycerol phosphate + 494.642 prot_G00949 + 760.573 prot_G01449 → 2 H+, proton + Glyceraldehyde 3-phosphate + Indole in the chloroplast. (1S,2R)-1-C-(indol-3-yl)glycerol 3-phosphate D-glyceraldehyde-3-phosphate-lyase (EC 4.2.1.20, 4.1.2.8), encoded by ATSah_0_3G49870 and ATSah_0_5G53130.
- 3 H+, proton + N-(5-Phospho-D-ribosyl)anthranilate + 0.052765 prot_G00333 → 1-(2-Carboxyphenylamino)-1-deoxy-D-ribulose 5-phosphate in the chloroplast. N-(5-Phospho-beta-D-ribosyl)anthranilate ketol-isomerase (EC 5.3.1.24), encoded by ATSah_0_1G16580.
- 1-(2-Carboxyphenylamino)-1-deoxy-D-ribulose 5-phosphate + 0.447002 prot_standard → H2O, water + Indoleglycerol phosphate + CO2, carbon dioxide in the chloroplast. 1-(2-Carboxyphenylamino)-1-deoxy-D-ribulose-5-phosphate carboxy-lyase(cyclizing) (EC 4.1.1.48), no gene assigned.
- Indoleglycerol phosphate + Serine + 127.782 prot_G00949 + 199.644 prot_G01138 → H2O, water + L-Tryptophan + 2 H+, proton + Glyceraldehyde 3-phosphate in the chloroplast. L-serine hydro-lyase [adding 1-C-(indol-3-yl)glycerol 3-phosphate; L-tryptophan and glyceraldehyde-3-phosphate-forming] (EC 4.2.1.20), encoded by ATSah_0_3G49870 and ATSah_0_4G35390.
- 3 H+, proton + N-(5-Phospho-D-ribosyl)anthranilate + 0.0665491 prot_G00328 → 1-(2-Carboxyphenylamino)-1-deoxy-D-ribulose 5-phosphate in the chloroplast. N-(5-Phospho-beta-D-ribosyl)anthranilate ketol-isomerase (EC 5.3.1.24), encoded by ATSah_0_1G36200.
- 3 H+, proton + N-(5-Phospho-D-ribosyl)anthranilate + 0.0540021 prot_G01440 → 1-(2-Carboxyphenylamino)-1-deoxy-D-ribulose 5-phosphate in the chloroplast. N-(5-Phospho-beta-D-ribosyl)anthranilate ketol-isomerase (EC 5.3.1.24), encoded by ATSah_0_5G14330.
- Indoleglycerol phosphate + Serine + 127.782 prot_G00949 + 196.481 prot_G01449 → H2O, water + L-Tryptophan + 2 H+, proton + Glyceraldehyde 3-phosphate in the chloroplast. L-serine hydro-lyase [adding 1-C-(indol-3-yl)glycerol 3-phosphate; L-tryptophan and glyceraldehyde-3-phosphate-forming] (EC 4.2.1.20), encoded by ATSah_0_3G49870 and ATSah_0_5G53130.
- Indole + Serine + 1095.28 prot_G00949 + 1711.23 prot_G01138 → H2O, water + L-Tryptophan in the chloroplast. L-serine hydro-lyase (adding indole; L-tryptophan-forming) (EC 4.2.1.20), encoded by ATSah_0_3G49870 and ATSah_0_4G35390.
- Indole + Serine + 1095.28 prot_G00949 + 1684.13 prot_G01449 → H2O, water + L-Tryptophan in the chloroplast. L-serine hydro-lyase (adding indole; L-tryptophan-forming) (EC 4.2.1.20), encoded by ATSah_0_3G49870 and ATSah_0_5G53130.
- Anthranilate + 5-Phosphoribosyl 1-pyrophosphate + 2.42273 prot_G01348 → Diphosphate, Pyrophosphate + N-(5-Phospho-D-ribosyl)anthranilate in the chloroplast. N-(5-Phospho-D-ribosyl)anthranilate:pyrophosphate phosphoribosyl-transferase (reversible) (EC 2.4.2.18), encoded by ATSah_0_5G25560.
- Diphosphate, Pyrophosphate + N-(5-Phospho-D-ribosyl)anthranilate + 2.42273 prot_G01348 → Anthranilate + 5-Phosphoribosyl 1-pyrophosphate in the chloroplast. N-(5-Phospho-D-ribosyl)anthranilate:pyrophosphate phosphoribosyl-transferase (EC 2.4.2.18), encoded by ATSah_0_5G25560.
- Glutamine + Chorismate + 31.5484 prot_A0A1I9LMN9 + 28.0364 prot_G00608 + 12.1695 prot_G01359 → Pyruvate + Glutamate + H+, proton + Anthranilate in the chloroplast. Chorismate pyruvate-lyase (amino-accepting) (EC 4.1.3.27), encoded by ATSah_0_2G30050 and ATSah_0_5G56110 and At3g55870. GPR curated from Uniprot stating that this enzyme is aheterotetramer, and a phylogenetic tree from an MSA of allgenes from KEGG associated to this reaction to find out whichof the genes not manually curated in Uniprot is an isoform ofwhich manually curated subunit.
- Chorismate + 2.43541e-05 prot_G00874 → Prephenate in the chloroplast. Chorismate pyruvatemutase (EC 5.4.99.5), encoded by ATSah_0_3G37930.
- Aspartate + Prephenate + 0.217949 prot_Q9SIE1 → Oxaloacetate + Arogenate in the chloroplast. L-arogenate:2-oxoglutarate aminotransferase (reversible) (EC 2.6.1.57, 2.6.1.78), encoded by At2g22250. Imported from aragem model, gpr from Uniprot
- Oxaloacetate + Arogenate + 0.0283333 prot_Q9SIE1 → Aspartate + Prephenate in the chloroplast. L-arogenate:2-oxoglutarate aminotransferase (EC 2.6.1.57, 2.6.1.78), encoded by At2g22250. Imported from aragem model, gpr from Uniprot
- NADP+ + Arogenate + 0.111778 prot_G00182 → NADPH + L-Tyrosine + CO2, carbon dioxide in the chloroplast. L-arogenate:NADP+ oxidoreductase (EC 1.3.1.78), encoded by ATSah_0_1G24440.

Genes: ATSah_0_1G17060, ATSah_0_2G28380, ATSah_0_3G16940, ATSah_0_5G29260, ATSah_0_3G49870, ATSah_0_4G35390, ATSah_0_5G53130, ATSah_0_2G23330, ATSah_0_4G40260, ATSah_0_1G24440, ATSah_0_5G56110, ATSah_0_2G30050, ATSah_0_5G14450, At3g55870, ATSah_0_5G25560, ATSah_0_3G37930, At2g22250, ATSah_0_1G16580, ATSah_0_1G36200, ATSah_0_5G14330